Cardiolipin Biosynthesis CL(i-13:0/a-15:0/a-25:0/a-15:0)[rac] (SMP0364406)

Organism: Homo sapiens
Category: Metabolite Pathway / Metabolic

Description:
Cardiolipin (CL) is an important component of the inner mitochondrial membrane where it constitutes about 20% of the total lipid composition. It is essential for the optimal function of numerous enzymes that are involved in mitochondrial energy metabolism (Wikipedia). Cardiolipin biosynthesis occurs mainly in the mitochondria, but there also exists an alternative synthesis route for CDP-diacylglycerol that takes place in the endoplasmic reticulum. This second route may supplement this pathway. All membrane-localized enzymes are coloured dark green in the image. First, dihydroxyacetone phosphate (or glycerone phosphate) from glycolysis is used by the cytosolic enzyme glycerol-3-phosphate dehydrogenase [NAD(+)] to synthesize sn-glycerol 3-phosphate. Second, the mitochondrial outer membrane enzyme glycerol-3-phosphate acyltransferase esterifies an acyl-group to the sn-1 position of sn-glycerol 3-phosphate to form 1-acyl-sn-glycerol 3-phosphate (lysophosphatidic acid or LPA). Third, the enzyme 1-acyl-sn-glycerol-3-phosphate acyltransferase converts LPA into phosphatidic acid (PA or 1,2-diacyl-sn-glycerol 3-phosphate) by esterifying an acyl-group to the sn-2 position of the glycerol backbone. PA is then transferred to the inner mitochondrial membrane to continue cardiolipin synthesis. Fourth, magnesium-dependent phosphatidate cytidylyltransferase catalyzes the conversion of PA into CDP-diacylglycerol. Fifth, CDP-diacylglycerol--glycerol-3-phosphate 3-phosphatidyltransferase synthesizes phosphatidylglycerophosphate (PGP). Sixth, phosphatidylglycerophosphatase and protein-tyrosine phosphatase dephosphorylates PGP to form phosphatidylglycerol (PG). Last, cardiolipin synthase catalyzes the synthesis of cardiolipin by transferring a phosphatidyl group from a second CDP-diacylglycerol to PG. It requires a divalent metal cation cofactor.

Reactions among these elements:
1. Dihydroxyacetone phosphate + NADH => Glycerol 3-phosphate + NAD; enzyme: Glycerol-3-phosphate dehydrogenase [NAD(+)], cytoplasmic (GPD1)
2. Isotridecanoyl-CoA + Glycerol 3-phosphate => Coenzyme A + LysoPA(i-13:0/0:0); enzyme: Glycerol-3-phosphate acyltransferase (GPAM)
3. LysoPA(i-13:0/0:0) + Anteisopentadecanoyl-CoA => PA(i-13:0/a-15:0) + Coenzyme A; enzyme: 1-Acyl-sn-glycerol-3-phosphate acyltransferase epsilon (AGPAT5)
4. Cytidine triphosphate + PA(i-13:0/a-15:0) => Pyrophosphate + CDP-DG(i-13:0/a-15:0); enzyme: Phosphatidate cytidylyltransferase 2 (CDS2)
5. CDP-DG(i-13:0/a-15:0) + Glycerol 3-phosphate => PGP(i-13:0/a-15:0) + Cytidine monophosphate; enzyme: CDP-diacylglycerol--glycerol-3-phosphate 3-phosphatidyltransferase, mitochondrial (PGS1)

Proteins:
Glycerol-3-phosphate dehydrogenase [NAD(+)], cytoplasmic (GPD1, P21695); 1-Acyl-sn-glycerol-3-phosphate acyltransferase epsilon (AGPAT5, Q9NUQ2); Phosphatidate cytidylyltransferase 2 (CDS2, O95674); CDP-diacylglycerol--glycerol-3-phosphate 3-phosphatidyltransferase, mitochondrial (PGS1, Q32NB8); Phosphatidylglycerophosphatase and protein-tyrosine phosphatase 1 (PTPMT1, Q8WUK0); Cardiolipin synthase (CRLS1, Q9UJA2); Glycerol-3-phosphate acyltransferase

Genes in the diagram:
GPAM

Metabolites:
Anteisopentadecanoyl-CoA; CDP-DG(a-25:0/a-15:0); CDP-DG(i-13:0/a-15:0); Coenzyme A; Cytidine monophosphate; Cytidine triphosphate; Dihydroxyacetone phosphate; Glycerol 3-phosphate; Hydrogen Ion; Isotridecanoyl-CoA; LysoPA(i-13:0/0:0); NAD; NADH; PA(i-13:0/a-15:0); PG(16:0/16:0); PGP(i-13:0/a-15:0); Phosphate; Pyrophosphate; Water

References:
PMID 16678169, PMID 21173190, PMID 22409430, PMID 18238778, PMID 24549054, PMID 7772607, PMID 14702039, PMID 17974005